Nicotinate and nicotinamide metabolism in Lactobacillus delbrueckii subsp. bulgaricus (strain 2038)
Subsystem of Path2Models BMID000000142333, a genome-scale metabolic model of Lactobacillus delbrueckii subsp. bulgaricus (strain 2038). It holds 11 reactions and 6 genes.
The model assigns no subsystems; reactions are grouped by the KEGG pathway of their KEGG reaction, so a group may be only a fragment of its pathway. Arrows are two-way because the pipeline did not curate directions.

1. Nicotinate D-ribonucleotide:diphosphate phosphoribosyltransferase, EC 2.4.2.11
   H(+) + nicotinate + 5-phosphoribosyl diphosphate ⇌ diphosphate(3-) + nicotinate beta-D-ribonucleotide  (intracellular)
   Genes: LBU_0255

2. Deamino-NAD+ nucleotidohydrolase, EC 3.6.1.22, 3.6.1.9
   H2O + deamido-NAD(2-) ⇌ 2 H(+) + AMP + nicotinate beta-D-ribonucleotide  (intracellular)
   Genes: LBU_0402

3. Nicotinate D-ribonucleotide phosphohydrolase, EC 3.1.3.5
   nicotinate beta-D-ribonucleotide + H2O ⇌ beta-D-ribosylnicotinate + phosphate  (intracellular)
   Genes: LBU_1173

4. ATP:nicotinamide-nucleotide adenylyltransferase, EC 2.7.7.1, 2.7.7.18
   H(+) + nicotinate beta-D-ribonucleotide + ATP ⇌ diphosphate(3-) + deamido-NAD(2-)  (intracellular)
   Genes: LBU_1284

5. deamido-NAD+:ammonia ligase (AMP-forming), EC 6.3.1.5, 6.3.5.1
   H(+) + diphosphate(3-) + AMP + NAD(+) ⇌ NH4(+) + ATP + deamido-NAD(2-)  (intracellular)
   Genes: LBU_0375

6. Deamido-NAD+:L-glutamine amido-ligase (AMP-forming), EC 6.3.1.5, 6.3.5.1
   H2O + ATP + deamido-NAD(2-) + L-glutamine zwitterion ⇌ H(+) + diphosphate(3-) + AMP + NAD(+) + L-glutamate  (intracellular)
   Genes: LBU_0375

7. NAD+ phosphohydrolase, EC 3.6.1.22, 3.6.1.9, 6.5.1.2
   H2O + NAD(+) ⇌ 2 H(+) + AMP + beta-nicotinamide D-ribonucleotide  (intracellular)
   Genes: LBU_0402

8. ATP:nicotinamide-nucleotide adenylyltransferase, EC 2.7.7.1, 2.7.7.18
   H(+) + ATP + beta-nicotinamide D-ribonucleotide ⇌ diphosphate(3-) + NAD(+)  (intracellular)
   Genes: LBU_1284

9. ATP:NAD+ 2'-phosphotransferase, EC 2.7.1.23
   H(+) + NADP(+) + ADP ⇌ ATP + NAD(+)  (intracellular)
   Genes: LBU_0487

10. NADPH:NAD+ oxidoreductase, EC 1.6.1.1, 1.6.1.2
   NADPH + NAD(+) ⇌ NADH(2-) + NADP(+)  (intracellular)
   Genes: LBU_0487

11. Nicotinamide ribonucleotide phosphohydrolase, EC 3.1.3.5
   H2O + beta-nicotinamide D-ribonucleotide ⇌ beta-nicotinamide D-riboside + phosphate  (intracellular)
   Genes: LBU_1173

Genes: LBU_0402, LBU_1173, LBU_1284, LBU_0375, LBU_0255, LBU_0487